tetrahydrofolate biosynthesis in an organism or community that the file does not name
Subsystem of GCA_042849935.1 (dienerlab/2026_strain_course), a genome-scale metabolic model of an organism or community that the file does not name. It holds 10 reactions and 9 genes.

1. 10-Formyltetrahydrofolate:L-glutamate ligase (ADP-forming), EC 6.3.2.12
   ATP + L-Glutamate + 10-Formyltetrahydrofolate -> Phosphate + H+ + ADP + 10-Formyl-THF-L-glutamate  (cytosol)
   Genes: BAABZL010000001_1_3214
   MetaNetX MNXR107108

2. 2-amino-4-hydroxy-6-hydroxymethyl-7,8-dihydropteridine:4-aminobenzoate 2-amino-4-hydroxydihydropteridine-6-methenyltransferase, EC 2.5.1.15
   ABEE + 6-hydroxymethyl dihydropterin -> H2O + Dihydropteroate  (cytosol)
   MetaNetX MNXR107926

3. 7,8-dihydropteroate:L-glutamate ligase (ADP-forming), EC 6.3.2.12
   ATP + L-Glutamate + Dihydropteroate -> Phosphate + H+ + ADP + Dihydrofolate  (cytosol)
   Genes: BAABZL010000001_1_3214
   MetaNetX MNXR97403

4. 5,6,7,8-Tetrahydrofolate:NAD+ oxidoreductase, EC 1.5.1.3
   NAD + Tetrahydrofolate <-> H+ + NADH + Dihydrofolate  (cytosol)
   Genes: BAABZL010000001_1_1513 or BAABZL010000001_1_1646 or BAABZL010000001_1_2592 or BAABZL010000001_1_2757 or BAABZL010000001_1_4124 or BAABZL010000001_1_4563 or BAABZL010000001_1_566 or BAABZL010000001_1_939
   KEGG R00936; MetaNetX MNXR97402

5. 5,6,7,8-Tetrahydrofolate:NADP+ oxidoreductase, EC 1.5.1.3
   NADP + Tetrahydrofolate <-> H+ + NADPH + Dihydrofolate  (cytosol)
   Genes: BAABZL010000001_1_1513 or BAABZL010000001_1_1646 or BAABZL010000001_1_2592 or BAABZL010000001_1_2757 or BAABZL010000001_1_4124 or BAABZL010000001_1_4563 or BAABZL010000001_1_566 or BAABZL010000001_1_939
   KEGG R00939; MetaNetX MNXR97401

6. Dihydrofolate:NAD+ oxidoreductase, EC 1.5.1.3
   NAD + Dihydrofolate <-> H+ + NADH + Folate  (cytosol)
   Genes: BAABZL010000001_1_1513 or BAABZL010000001_1_1646 or BAABZL010000001_1_2592 or BAABZL010000001_1_2757 or BAABZL010000001_1_4124 or BAABZL010000001_1_4563 or BAABZL010000001_1_566 or BAABZL010000001_1_939
   KEGG R02235; MetaNetX MNXR97399

7. Dihydrofolate:NADP+ oxidoreductase, EC 1.5.1.3
   H+ + NADPH + Folate -> NADP + Dihydrofolate  (cytosol)
   Genes: BAABZL010000001_1_1513 or BAABZL010000001_1_1646 or BAABZL010000001_1_2592 or BAABZL010000001_1_2757 or BAABZL010000001_1_4124 or BAABZL010000001_1_4563 or BAABZL010000001_1_566 or BAABZL010000001_1_939
   KEGG R02236; MetaNetX MNXR97400

8. 5,6,7,8-tetrahydrofolate:NADP+ oxidoreductase, EC 1.5.1.3
   2 H+ + 2 NADPH + Folate -> 2 NADP + Tetrahydrofolate  (cytosol)
   Genes: BAABZL010000001_1_1513 or BAABZL010000001_1_1646 or BAABZL010000001_1_2592 or BAABZL010000001_1_2757 or BAABZL010000001_1_4124 or BAABZL010000001_1_4563 or BAABZL010000001_1_566 or BAABZL010000001_1_939
   KEGG R00940; MetaNetX MNXR104810

9. 5,6,7,8-Tetrahydrofolate:NAD+ oxidoreductase, EC 1.5.1.3
   2 H+ + 2 NADH + Folate -> 2 NAD + Tetrahydrofolate  (cytosol)
   Genes: BAABZL010000001_1_1513 or BAABZL010000001_1_1646 or BAABZL010000001_1_2592 or BAABZL010000001_1_2757 or BAABZL010000001_1_4124 or BAABZL010000001_1_4563 or BAABZL010000001_1_566 or BAABZL010000001_1_939
   KEGG R00937; MetaNetX MNXR104809

10. 2-amino-4-hydroxy-6-hydroxymethyl-7,8-dihydropteridine-diphosphate:4-aminobenzoate 2-amino-4-hydroxydihydropteridine-6-methenyltransferase, EC 2.5.1.15
   ABEE + 2-Amino-4-hydroxy-6-hydroxymethyl-7-8-dihydropteridinediphosphate -> PPi + H+ + Dihydropteroate  (cytosol)
   MetaNetX MNXR97439